Pertussis - Neisseria meningitidis M01-240149 (serogroup B)
KEGG pathway nmm05133
Organism: Neisseria meningitidis M01-240149 (serogroup B) (Prokaryotes > Bacteria > Betaproteobacteria > Neisseria)
Derived from the reference map by orthology, which does not show that the pathway is active here.
Class: Human Diseases > Infectious disease: bacterial

[Interactions and regulation (reference wiring, genes placed by orthology)]
* NMBM01240149_0410 [fhaB] group (NMBM01240149_0410 [fhaB], NMBM01240149_0423 [fhaB], NMBM01240149_1594 [fhaB], NMBM01240149_1598 [fhaB]) is linked to Glycolipid (relation type not given).

[Genes]
* NMBM01240149_0450: type I secretion membrane fusion protein, HlyD family [K11003]
* NMBM01240149_0756: type I secretion system ATPase [K11004]
* NMBM01240149_0451: putative type I secretion outer membrane protein, TolC family [K12340]
* NMBM01240149_0410: hemagglutinin/hemolysin family protein [K15125]
* NMBM01240149_0423: filamentous hemagglutinin family N-terminal domain protein [K15125]
* NMBM01240149_1594: hemagglutinin/hemolysin family protein [K15125]
* NMBM01240149_1598: filamentous hemagglutinin family N-terminal domain protein [K15125]
